One subsystem of I48 (AGStecher/OMM12-Resource), a genome-scale metabolic model of Bacteroides caecimuris: 8 reactions and 3 genes.

reaction | equation | compartment | EC | gene rule | PMID
L-homocysteine hydrogen-sulfide-lyase (deaminating; 2-oxobutanoate-forming) | H2O + Homocysteine → H+ + NH3 + 2-Oxobutyrate + H2S | cytosol | 4.4.1.2 | QQR16446_1 or QQR16731_1 | -
L-serine hydro-lyase (adding hydrogen sulfide, L-cysteine-forming) | H+ + L-Serine + H2S ⇌ H2O + L-Cysteine | cytosol | 4.2.1.22, 4.2.1.21 | QQR15880_1 | -
L-Cysteine hydrogen-sulfide-lyase (deaminating; pyruvate-forming) | H2O + L-Cysteine → Pyruvate + H+ + NH3 + H2S | cytosol | 4.4.1.1, 4.2.1.15 | QQR16446_1 or QQR16731_1 | -
L-homocysteine hydrogen-sulfide-lyase | Homocysteine ⇌ H+ + H2S + 2-Aminobut-2-enoate | cytosol | 4.4.1.2 | QQR16446_1 or QQR16731_1 | -
2-Aminobut-2-enoate aminohydrolase (spontaneous) | H2O + 2-Aminobut-2-enoate → NH3 + 2-Oxobutyrate | cytosol | 4.4.1.2 | QQR16446_1 or QQR16731_1 | -
L-Serine hydro-lyase (adding homocysteine) | L-Serine + Homocysteine ⇌ H2O + Cystathionine | cytosol | 4.2.1.22, 4.2.1.21 | QQR15880_1 | -
L-Serine hydro-lyase (adding homocysteine) | L-Serine + Selenohomocysteine ⇌ H2O + Selenocystathionine | cytosol | 4.2.1.22, 4.2.1.21 | QQR15880_1 | -
L-serine hydro-lyase (adding homocysteine; L-cystathionine-forming) | L-Serine + Homocysteine ⇌ H2O + (2R)-2-azaniumyl-4-{[(2R)-2-azaniumyl-2-carboxylatoethyl]sulfanyl}butanoate | cytosol | 4.2.1.22, 4.2.1.21 | QQR15880_1 | -

Subsystem: hydrogen sulfide biosynthesis II (mammalian)